Tyrosine metabolism in Marinithermus hydrothermalis (strain DSM 14884 / JCM 11576 / T1)
Subsystem of Path2Models BMID000000140321, a genome-scale metabolic model of Marinithermus hydrothermalis (strain DSM 14884 / JCM 11576 / T1). It holds 12 reactions and 9 genes.
The model assigns no subsystems; reactions are grouped by the KEGG pathway of their KEGG reaction, so a group may be only a fragment of its pathway. Arrows are two-way because the pipeline did not curate directions.

1. Succinate-semialdehyde:NADP+ oxidoreductase, EC 1.2.1.16, 1.2.1.79
   2 H(+) + succinate(2-) + NADPH <=> 4-oxobutanoate + H2O + NADP(+)  (intracellular)
   Genes: Marky_0914 or Marky_0935
   KEGG R00714

2. 5-carboxymethyl-2-hydroxymuconic-semialdehyde:NADP+ oxidoreductase, EC 1.1.1.312, 1.2.1.45
   H(+) + H(+) + (3E)-5-oxopent-3-ene-1,2,5-tricarboxylate + NADPH <=> 5-Carboxymethyl-2-hydroxymuconic semialdehyde + H2O + NADP(+)  (intracellular)
   Genes: Marky_1263
   KEGG R04419

3. 5-carboxymethyl-2-hydroxymuconic-semialdehyde:NAD+ oxidoreductase, EC 1.1.1.312, 1.2.1.45, 1.2.1.60
   2 H(+) + NADH(2-) + (3E)-5-oxopent-3-ene-1,2,5-tricarboxylate <=> 5-Carboxymethyl-2-hydroxymuconic semialdehyde + H2O + NAD(+)  (intracellular)
   Genes: Marky_1263
   KEGG R04418

4. Succinate-semialdehyde:NAD+ oxidoreductase, EC 1.2.1.16, 1.2.1.24
   2 H(+) + NADH(2-) + succinate(2-) <=> 4-oxobutanoate + H2O + NAD(+)  (intracellular)
   Genes: Marky_0914 or Marky_0935 or MetaCyc_GHEE_963_MONOMER
   KEGG R00713

5. 4-hydroxyphenylacetate,NADH:oxygen oxidoreductase (3-hydroxylating), EC 1.14.14.9
   H2O + (3,4-dihydroxyphenyl)acetate + NAD(+) <=> H(+) + NADH(2-) + dioxygen + 4-hydroxyphenylacetate  (intracellular)
   Genes: Marky_1264
   KEGG R02698

6. 3-Hydroxyphenylacetate,NADH:oxygen oxidoreductase (3-hydroxylating), EC 1.14.14.9
   H2O + (3,4-dihydroxyphenyl)acetate + NAD(+) <=> H(+) + NADH(2-) + 3-hydroxyphenylacetate + dioxygen  (intracellular)
   Genes: Marky_1264
   KEGG R03299

7. L-Tyrosine:oxygen oxidoreductase (deaminating), EC 1.4.3.2
   H(+) + H2O + dioxygen + L-tyrosine zwitterion <=> H(+) + NH4(+) + 3-(4-hydroxyphenyl)pyruvate + hydrogen peroxide  (intracellular)
   Genes: Marky_0033 or Marky_0647
   KEGG R00729

8. L-tyrosine:2-oxoglutarate aminotransferase, EC 2.6.1.1, 2.6.1.5, 2.6.1.57, 2.6.1.9
   2-oxoglutarate + L-tyrosine zwitterion <=> 3-(4-hydroxyphenyl)pyruvate + L-glutamate  (intracellular)
   Genes: Marky_0033 or Marky_0647
   KEGG R00734

9. L-tyrosine:pyruvate aminotransferase, EC 2.6.1.58
   pyruvate + L-tyrosine zwitterion <=> 3-(4-hydroxyphenyl)pyruvate + L-alanine zwitterion  (intracellular)
   Genes: Marky_0033 or Marky_0647
   KEGG R09254

10. 5-oxopent-3-ene-1,2,5-tricarboxylate carboxy-lyase, EC 4.1.1.68
   H(+) + 5-Carboxy-2-oxohept-3-enedioate <=> CO(2) + 2-oxohept-3-enedioate  (intracellular)
   Genes: Marky_1262
   KEGG R04380

11. R04134, EC 5.3.3.-
   2-oxohept-3-enedioate <=> 2-Oxohept-3-enedioate  (intracellular)
   Genes: Marky_1262
   KEGG R04134

12. 3,4-Dihydroxy-L-phenylalanine carboxy-lyase, EC 4.1.1.25, 4.1.1.28
   H(+) + L-dopa zwitterion <=> CO(2) + dopamine  (intracellular)
   Genes: MetaCyc_GHEE_1980_MONOMER
   KEGG R02080

Genes: Marky_0914, Marky_0935, MetaCyc_GHEE_963_MONOMER, Marky_1264, Marky_0033, Marky_0647, Marky_1262, Marky_1263, MetaCyc_GHEE_1980_MONOMER